Cardiolipin Biosynthesis CL(22:5(7Z,10Z,13Z,16Z,19Z)/14:0/20:2(11Z,14Z)/20:3(11Z,14Z,17Z)) (SMP0229846)

Organism: Homo sapiens
Category: Metabolite Pathway / Metabolic

Description
Cardiolipin (CL) is an important component of the inner mitochondrial membrane where it constitutes about 20% of the total lipid composition. It is essential for the optimal function of numerous enzymes that are involved in mitochondrial energy metabolism (Wikipedia). Cardiolipin biosynthesis occurs mainly in the mitochondria, but there also exists an alternative synthesis route for CDP-diacylglycerol that takes place in the endoplasmic reticulum. This second route may supplement this pathway. All membrane-localized enzymes are coloured dark green in the image. First, dihydroxyacetone phosphate (or glycerone phosphate) from glycolysis is used by the cytosolic enzyme glycerol-3-phosphate dehydrogenase [NAD(+)] to synthesize sn-glycerol 3-phosphate. Second, the mitochondrial outer membrane enzyme glycerol-3-phosphate acyltransferase esterifies an acyl-group to the sn-1 position of sn-glycerol 3-phosphate to form 1-acyl-sn-glycerol 3-phosphate (lysophosphatidic acid or LPA). Third, the enzyme 1-acyl-sn-glycerol-3-phosphate acyltransferase converts LPA into phosphatidic acid (PA or 1,2-diacyl-sn-glycerol 3-phosphate) by esterifying an acyl-group to the sn-2 position of the glycerol backbone. PA is then transferred to the inner mitochondrial membrane to continue cardiolipin synthesis. Fourth, magnesium-dependent phosphatidate cytidylyltransferase catalyzes the conversion of PA into CDP-diacylglycerol. Fifth, CDP-diacylglycerol--glycerol-3-phosphate 3-phosphatidyltransferase synthesizes phosphatidylglycerophosphate (PGP). Sixth, phosphatidylglycerophosphatase and protein-tyrosine phosphatase dephosphorylates PGP to form phosphatidylglycerol (PG). Last, cardiolipin synthase catalyzes the synthesis of cardiolipin by transferring a phosphatidyl group from a second CDP-diacylglycerol to PG. It requires a divalent metal cation cofactor.

Reactions among these elements
1. Dihydroxyacetone phosphate + NADH => Glycerol 3-phosphate + NAD; catalyst: Glycerol-3-phosphate dehydrogenase [NAD(+)], cytoplasmic (GPD1)
2. Clupanodonoyl-CoA + Glycerol 3-phosphate => Coenzyme A + LysoPA(22:5(7Z,10Z,13Z,16Z,19Z)/0:0); catalyst: Glycerol-3-phosphate acyltransferase (GPAM)

Proteins
Glycerol-3-phosphate dehydrogenase [NAD(+)], cytoplasmic (GPD1, P21695); 1-Acyl-sn-glycerol-3-phosphate acyltransferase epsilon (AGPAT5, Q9NUQ2); Phosphatidate cytidylyltransferase 2 (CDS2, O95674); CDP-diacylglycerol--glycerol-3-phosphate 3-phosphatidyltransferase, mitochondrial (PGS1, Q32NB8); Phosphatidylglycerophosphatase and protein-tyrosine phosphatase 1 (PTPMT1, Q8WUK0); Cardiolipin synthase (CRLS1, Q9UJA2); Glycerol-3-phosphate acyltransferase

Genes in the diagram
GPAM

Metabolites
Clupanodonoyl-CoA; Coenzyme A; Cytidine monophosphate; Cytidine triphosphate; Dihydroxyacetone phosphate; Glycerol 3-phosphate; Hydrogen Ion; LysoPA(22:5(7Z,10Z,13Z,16Z,19Z)/0:0); NAD; NADH; PA(22:5(7Z,10Z,13Z,16Z,19Z)/14:0); PG(16:0/16:0); Phosphate; Pyrophosphate; Tetradecanoyl-CoA ; Water

References
PMID 16678169, PMID 21173190, PMID 22409430, PMID 16460752, PMID 24549054, PMID 7772607, PMID 14702039, PMID 17974005